superpathway of (Kdo)2-lipid A biosynthesis in an organism or community that the file does not name
Subsystem of output_orthofinder_from_ec042 (PaulineGHG/aucomana), a genome-scale metabolic model of an organism or community that the file does not name. It holds 4 reactions and 3 genes.

reaction | equation | compartment | EC | gene rule | PMID
lipid A biosynthesis lauroyl acyltransferase | a dodecanoyl-[acp] + α-Kdo-(2->4)-α-Kdo-(2->6)-lipid IVA (E. coli) -> α-Kdo-(2->4)-α-Kdo-(2->6)-(lauroyl)-lipid IVA (E. coli) + a soluble [acyl-carrier protein] | cytosol | - | ECIAI1_1089 | -
lipid A biosynthesis (KDO)2-(lauroyl)-lipid IVA acyltransferase | a myristoyl-[acp] + α-Kdo-(2->4)-α-Kdo-(2->6)-(lauroyl)-lipid IVA (E. coli) -> α-D-Kdo-(2→4)-α-D-Kdo-(2→6)-lipid A (E. coli) + a soluble [acyl-carrier protein] | cytosol | - | (ECIAI1_1942) or (ECIAI1_1942) | -
palmitoleoyl acyltransferase | a palmitoleoyl-[acp] + α-Kdo-(2->4)-α-Kdo-(2->6)-lipid IVA (E. coli) -> Kdo2-(palmitoleoyl)-lipid IVA + a soluble [acyl-carrier protein] | cytosol | - | ECIAI1_2444 | -
lipid A biosynthesis (KDO)2-(lauroyl)-lipid IVA acyltransferase | a myristoyl-[acp] + Kdo2-(palmitoleoyl)-lipid IVA -> (Kdo)2-lipid A, cold adapted + a soluble [acyl-carrier protein] | cytosol | - | (ECIAI1_1942) or (ECIAI1_1942) | -